Cardiolipin Biosynthesis CL(18:4(6Z,9Z,12Z,15Z)/18:4(6Z,9Z,12Z,15Z)/22:5(4Z,7Z,10Z,13Z,16Z)/18:4(6Z,9Z,12Z,15Z)) (SMP0660766)

Organism: Rattus norvegicus
Category: Metabolite Pathway / Metabolic

Description:
Cardiolipin (CL) is an important component of the inner mitochondrial membrane where it constitutes about 20% of the total lipid composition. It is essential for the optimal function of numerous enzymes that are involved in mitochondrial energy metabolism (Wikipedia). Cardiolipin biosynthesis occurs mainly in the mitochondria, but there also exists an alternative synthesis route for CDP-diacylglycerol that takes place in the endoplasmic reticulum. This second route may supplement this pathway. All membrane-localized enzymes are coloured dark green in the image. First, dihydroxyacetone phosphate (or glycerone phosphate) from glycolysis is used by the cytosolic enzyme glycerol-3-phosphate dehydrogenase [NAD(+)] to synthesize sn-glycerol 3-phosphate. Second, the mitochondrial outer membrane enzyme glycerol-3-phosphate acyltransferase esterifies an acyl-group to the sn-1 position of sn-glycerol 3-phosphate to form 1-acyl-sn-glycerol 3-phosphate (lysophosphatidic acid or LPA). Third, the enzyme 1-acyl-sn-glycerol-3-phosphate acyltransferase converts LPA into phosphatidic acid (PA or 1,2-diacyl-sn-glycerol 3-phosphate) by esterifying an acyl-group to the sn-2 position of the glycerol backbone. PA is then transferred to the inner mitochondrial membrane to continue cardiolipin synthesis. Fourth, magnesium-dependent phosphatidate cytidylyltransferase catalyzes the conversion of PA into CDP-diacylglycerol. Fifth, CDP-diacylglycerol--glycerol-3-phosphate 3-phosphatidyltransferase synthesizes phosphatidylglycerophosphate (PGP). Sixth, phosphatidylglycerophosphatase and protein-tyrosine phosphatase dephosphorylates PGP to form phosphatidylglycerol (PG). Last, cardiolipin synthase catalyzes the synthesis of cardiolipin by transferring a phosphatidyl group from a second CDP-diacylglycerol to PG. It requires a divalent metal cation cofactor.

References:
PMID 15057822, PMID 22673903, PMID 15489334, PMID 15632090